Fatty Acid Degradation in Paracidovorax avenae ATCC 19860
Subsystem of KBase model GCF_000176855.2, a genome-scale metabolic model of Paracidovorax avenae ATCC 19860. It holds 7 reactions and 22 genes.
The model file names no subsystems; reactions are grouped by the subsystem or pathway that their identifiers have in BiGG, VMH, KEGG or MetaCyc, so a group may be only a fragment of its pathway.

reaction | equation | compartment | EC | gene rule | PMID
rxn01451_c0: (S)-3-Hydroxybutanoyl-CoA:NAD+ oxidoreductase | NAD + (S)-3-Hydroxybutyryl-CoA <-> NADH + H+ + Acetoacetyl-CoA | cytosol | 1.1.1.211, 1.1.1.35 | ACAV_RS11735 and ACAV_RS10905 and ACAV_RS20890 and ACAV_RS19850 and ACAV_RS11685 | -
rxn00178_c0: Acetyl-CoA:acetyl-CoA C-acetyltransferase | 2 Acetyl-CoA <-> CoA + Acetoacetyl-CoA | cytosol | 2.3.1.9 | (ACAV_RS11690 and ACAV_RS19840 and ACAV_RS21135 and ACAV_RS13540 and ACAV_RS00215) or (ACAV_RS11690 and ACAV_RS19840 and ACAV_RS13540 and pcaF [ACAV_RS19035] and ACAV_RS00215) | -
rxn10011_c0: acyl-CoA dehydrogenase (octanoyl-CoA) | NADH + H+ + (2E)-Octenoyl-CoA -> NAD + Octanoyl-CoA | cytosol | - | ACAV_RS01020 and ACAV_RS21150 and ACAV_RS21120 | -
rxn10014_c0: acyl-CoA dehydrogenase (tetradecanoyl-CoA) | NADH + H+ + (2E)-Tetradecenoyl-CoA -> NAD + Myristoyl-CoA | cytosol | - | ACAV_RS01020 and ACAV_RS21150 and ACAV_RS21120 | -
rxn02345_c0: (S)-3-Hydroxybutanoyl-CoA 3-epimerase | (S)-3-Hydroxybutyryl-CoA <-> (R)-3-Hydroxybutanoyl-CoA | cytosol | 5.1.2.3 | ACAV_RS20890 and ACAV_RS11685 | -
rxn02167_c0: (S)-3-Hydroxybutanoyl-CoA hydro-lyase | (S)-3-Hydroxybutyryl-CoA <-> H2O + Crotonyl-CoA | cytosol | 4.2.1.-, 4.2.1.17, 4.2.1.55 | ACAV_RS20875 and ACAV_RS11685 and ACAV_RS10265 and ACAV_RS15370 and ACAV_RS00355 and ACAV_RS20890 and ACAV_RS10900 and ACAV_RS14760 and ACAV_RS07640 and ACAV_RS19850 and ACAV_RS19830 | -
rxn00872_c0: Butanoyl-CoA:oxygen 2-oxidoreductase | Crotonyl-CoA + FADH2 -> FAD + H+ + Butyryl-CoA | cytosol | 1.3.3.6, 1.3.8.1, 1.3.99.- | ACAV_RS21150 and ACAV_RS21120 | -

Genes: ACAV_RS11735, ACAV_RS10905, ACAV_RS20890, ACAV_RS19850, ACAV_RS11685, ACAV_RS11690, ACAV_RS19840, ACAV_RS21135, ACAV_RS13540, ACAV_RS00215, pcaF, ACAV_RS01020, ACAV_RS21150, ACAV_RS21120, ACAV_RS20875, ACAV_RS10265, ACAV_RS15370, ACAV_RS00355, ACAV_RS10900, ACAV_RS14760, ACAV_RS07640, ACAV_RS19830